De Novo Triacylglycerol Biosynthesis TG(14:1(9Z)/20:2(11Z,14Z)/20:3(8Z,11Z,14Z)) (SMP0088638, PW089657)

Organism: Rattus norvegicus
Category: Metabolic

Description:
A triglyceride (TG, triacylglycerol, TAG, or triacylglyceride) is an ester derived from glycerol and three fatty acids. Triglycerides are the main constituents of body fat in humans and other animals, as well as vegetable fat. They are also present in the blood to enable the bidirectional transference of adipose fat and blood glucose from the liver, and are a major component of human skin oils (Wikipedia). De novo biosynthesis of triglycerides is also known as the phosphatidic acid pathway, and it is mainly associated with the liver and adipose tissue. All membrane-localized enzymes are coloured dark green in the image. First, dihydroxyacetone phosphate (or glycerone phosphate) from glycolysis is used by the cytosolic enzyme glycerol-3-phosphate dehydrogenase [NAD(+)] to synthesize sn-glycerol 3-phosphate. Second, the mitochondrial outer membrane enzyme glycerol-3-phosphate acyltransferase esterifies an acyl-group to the sn-1 position of sn-glycerol 3-phosphate to form 1-acyl-sn-glycerol 3-phosphate (lysophosphatidic acid or LPA). The next three steps are localized to the endoplasmic reticulum membrane. The enzyme 1-acyl-sn-glycerol-3-phosphate acyltransferase converts LPA into phosphatidic acid (1,2-diacyl-sn-glycerol 3-phosphate) by esterifying an acyl-group to the sn-2 position of the glycerol backbone. Next, magnesium-dependent phosphatidate phosphatase catalyzes the conversion of phosphatidic acid into diacylglycerol. Last, the enzyme diacylglycerol O-acyltransferase synthesizes triacylglycerol from diacylglycerol and a fatty acyl-CoA.

Proteins:
Glycerol-3-phosphate dehydrogenase [NAD(+)] (Gpd1l, D3ZAP9); Glycerol-3-phosphate acyltransferase 2, mitochondrial (Gpat2, D3ZI76); 1-acylglycerol-3-phosphate O-acyltransferase 1; Lipin 2; Diacylglycerol O-acyltransferase 1 (Dgat1, Q9ERM3)

Metabolites:
Coenzyme A; DG(14:1(9Z)/20:2(11Z,14Z)/0:0); Dihomo-gamma-Linolenoyl-CoA; Dihydroxyacetone phosphate; Eicosadienoyl-CoA; Glycerol 3-phosphate; Hydrogen Ion; LPA(14:1(9Z)/0:0); Myristoleoyl-CoA; NAD; NADH; PA(14:1(9Z)/20:2(11Z,14Z)); Phosphate; TG(14:1(9Z)/20:2(11Z,14Z)/20:3(8Z,11Z,14Z)); Water

Steps:
1. NADH + Dihydroxyacetone phosphate + Hydrogen Ion => NAD + Glycerol 3-phosphate; enzyme: Glycerol-3-phosphate dehydrogenase [NAD(+)], cytoplasmic (Gpd1l)
2. Myristoleoyl-CoA + Glycerol 3-phosphate => Coenzyme A + LPA(14:1(9Z)/0:0); enzyme: Glycerol-3-phosphate acyltransferase 2, mitochondrial (Gpat2)
3. Transport: LPA(14:1(9Z)/0:0) [Mitochondrial Outer Membrane] => LPA(14:1(9Z)/0:0) [Endoplasmic Reticulum Membrane]
4. LPA(14:1(9Z)/0:0) + Eicosadienoyl-CoA => Coenzyme A + PA(14:1(9Z)/20:2(11Z,14Z)); enzyme: 1-acylglycerol-3-phosphate O-acyltransferase 1
5. PA(14:1(9Z)/20:2(11Z,14Z)) + Water => DG(14:1(9Z)/20:2(11Z,14Z)/0:0) + Phosphate; enzyme: Lipin 2
6. DG(14:1(9Z)/20:2(11Z,14Z)/0:0) + Dihomo-gamma-Linolenoyl-CoA => Coenzyme A + TG(14:1(9Z)/20:2(11Z,14Z)/20:3(8Z,11Z,14Z)); enzyme: Diacylglycerol O-acyltransferase (Dgat1)

Linked pathways:
Glycolysis via Dihydroxyacetone phosphate